One subsystem of SRR9275557.asm1 (Gibbons-Lab/2021_microbiome_course_data), a genome-scale metabolic model of an organism or community that the file does not name: 109 reactions and 76 genes.
The model file names no subsystems; reactions are grouped by the subsystem or pathway that their identifiers have in BiGG, VMH, KEGG or MetaCyc, so a group may be only a fragment of its pathway.

1. S-Propane-1,2-diol facilitated transport
   (S)-Propane-1,2-diol [extracellular space] <=> (S)-Propane-1,2-diol [cytosol]
   Genes: k141_36_50
   MetaNetX MNXR94684

2. Lacaldehyde reductase (S-propane-1,2-diol forming), EC 1.1.1.77
   H+ + L-Lactaldehyde + NADH <=> (S)-Propane-1,2-diol + NAD+  (cytosol)
   Genes: k141_17_97 or k141_42_20 or k141_55_7
   Rhea 15933, 15934; KEGG R02258; MetaNetX MNXR95714

3. 1,3-propanediol dehydrogenase
   3-Hydroxypropanal + H+ + NADPH <=> 1,3-Propanediol + NADP+  (cytosol)
   Genes: k141_42_20

4. 2-dehydro-3-deoxy-D-arabinonate Aldolase
   2-dehydro-3-deoxy-D-arabinonate <=> Glycolaldehyde + Pyruvate  (cytosol)
   Genes: k141_36_119

5. 2-dehydro-D-gluconate reductase (NADH)
   2-Dehydro-D-gluconate + H+ + NADH => D-Gluconate + NAD+  (cytosol)
   Genes: k141_40_2
   Rhea 27910, 27911; MetaNetX MNXR94783

6. 5-keto-D-gluconate 5-reductase
   D-Gluconate + NAD+ <=> 5-Dehydro-D-gluconate + H+ + NADH  (cytosol)
   Genes: k141_48_12

7. 5-dehydro-D-gluconate reductase, EC 1.1.1.69
   5-Dehydro-D-gluconate + H+ + NADPH => D-Gluconate + NADP+  (cytosol)
   Genes: k141_48_12
   Rhea 23936, 23937; KEGG R01740; MetaNetX MNXR95065

8. Gluconokinase, EC 2.7.1.12
   ATP + D-Gluconate => 6-Phospho-D-gluconate + ADP + H+  (cytosol)
   Genes: k141_11_26 or k141_35_44
   Rhea 19433, 19434; KEGG R01737; MetaNetX MNXR100390

9. Phosphogluconate phosphatase
   6-Phospho-D-gluconate + H2O => D-Gluconate + Phosphate  (cytosol)
   Genes: k141_65_39

10. L-idonate 5-dehydrogenase, EC 1.1.1.264, 1.1.1.366
   5-Dehydro-D-gluconate + H+ + NADH <=> L-Idonate + NAD+  (cytosol)
   Rhea 21172, 21173; KEGG R05683; MetaNetX MNXR100801

11. 2-dehydro-D-gluconate reductase (NADPH), EC 1.1.1.215
   2-Dehydro-D-gluconate + H+ + NADPH => D-Gluconate + NADP+  (cytosol)
   Genes: k141_40_2
   Rhea 16653, 16654; KEGG R01739; MetaNetX MNXR94784

12. N-acetylmuramate 6-phosphate hydrolase, EC 4.2.1.126
   N-acetylmuramate 6-phosphate + H2O => N-Acetyl-D-glucosamine 6-phosphate + D-Lactate  (cytosol)
   Rhea 26410, 26411; KEGG R08555; MetaNetX MNXR95273

13. N-acetylglucosamine-6-phosphate deacetylase, EC 3.5.1.25
   N-Acetyl-D-glucosamine 6-phosphate + H2O => Acetate + D-Glucosamine 6-phosphate  (cytosol)
   Genes: k141_25_104
   Rhea 22936, 22937; KEGG R02059; MetaNetX MNXR95528

14. Glucosamine-6-phosphate deaminase, EC 3.5.99.6
   D-Glucosamine 6-phosphate + H2O => D-Fructose 6-phosphate + Ammonium  (cytosol)
   Genes: k141_25_105
   KEGG R00765; MetaNetX MNXR99905

15. D-fructose 6-phosphate phosphatase
   D-Fructose 6-phosphate + H2O => D-Fructose + Phosphate  (cytosol)
   Genes: k141_55_87
   MetaNetX MNXR99077

16. Hexokinase (D-fructose:ATP), EC 2.7.1.1, 2.7.1.4
   ATP + D-Fructose => ADP + D-Fructose 6-phosphate + H+  (cytosol)
   Genes: k141_17_78 or k141_25_107 or k141_25_109 or k141_33_22 or k141_42_17
   KEGG R00867; MetaNetX MNXR100614

17. Mannitol-1-phosphate 5-dehydrogenase, EC 1.1.1.17
   D-Mannitol 1-phosphate + NAD+ <=> D-Fructose 6-phosphate + H+ + NADH  (cytosol)
   Rhea 19661, 19662; KEGG R02703; MetaNetX MNXR101311

18. Mannose-6-phosphate isomerase, EC 5.3.1.8
   D-Mannose 6-phosphate <=> D-Fructose 6-phosphate  (cytosol)
   Genes: k141_19_9 or k141_30_31
   KEGG R01819; MetaNetX MNXR101382

19. Sorbitol-6-phosphate dehydrogenase, EC 1.1.1.140
   NAD+ + D-Sorbitol 6-phosphate <=> D-Fructose 6-phosphate + H+ + NADH  (cytosol)
   Rhea 19837, 19838; KEGG R05607; MetaNetX MNXR104285

20. Xylose isomerase, EC 5.3.1.5
   D-Glucose <=> D-Fructose  (cytosol)
   Genes: k141_17_67
   Rhea 28546, 28547; KEGG R00307; MetaNetX MNXR105254

21. N-acetylmannosamine 6-phosphate epimerase, EC 5.1.3.9
   N-Acetyl-D-mannosamine 6-phosphate <=> N-Acetyl-D-glucosamine 6-phosphate  (cytosol)
   Rhea 25257, 25258; KEGG R02087; MetaNetX MNXR95804

22. N-Acetylneuraminate lyase, EC 4.1.3.3
   N-Acetylneuraminate => N-Acetyl-D-mannosamine + Pyruvate  (cytosol)
   Genes: k141_51_18
   Rhea 23296, 23297; KEGG R01811; MetaNetX MNXR95296

23. N-acetyl-D-mannosamine kinase, EC 2.7.1.60
   N-Acetyl-D-mannosamine + ATP => N-Acetyl-D-mannosamine 6-phosphate + ADP + H+  (cytosol)
   Genes: k141_17_52 or k141_17_80
   Rhea 25253, 25254; KEGG R02705; MetaNetX MNXR95805

24. Adenosine hydrolase, EC 3.2.2.1, 3.2.2.7, 3.2.2.8
   Adenosine + H2O => Adenine + D-Ribose  (cytosol)
   Genes: k141_36_143 or k141_42_18
   Rhea 18669, 18670; KEGG R01245; MetaNetX MNXR95459

25. Ribokinase, EC 2.7.1.15
   ATP + D-Ribose => ADP + H+ + Alpha-D-Ribose 5-phosphate  (cytosol)
   Genes: k141_33_22 or k141_42_11 or k141_42_21
   MetaNetX MNXR103431

26. Phosphopentomutase, EC 5.4.2.2, 5.4.2.7
   Alpha-D-Ribose 1-phosphate <=> Alpha-D-Ribose 5-phosphate  (cytosol)
   Genes: k141_17_139 or k141_51_14
   MetaNetX MNXR103115

27. Ribose 5-phosphate phosphatase
   H2O + Alpha-D-Ribose 5-phosphate => Phosphate + D-Ribose  (cytosol)
   Genes: k141_55_87
   MetaNetX MNXR103410

28. Alcohol dehydrogenase (methanol), EC 1.1.1.244
   Methanol + NAD+ <=> Formaldehyde + H+ + NADH  (cytosol)
   Genes: k141_17_97
   Rhea 19401, 19402; KEGG R00605; MetaNetX MNXR95708

29. Alcohol dehydrogenase (butanol), EC 1.1.1.-
   Butanol + NAD+ <=> Butanal + H+ + NADH  (cytosol)
   Genes: k141_17_97 or k141_32_99
   Rhea 33199, 33200; KEGG R03544; MetaNetX MNXR95728

30. Aldehyde dehydrogenase (butanal, NAD)
   Butanal + H2O + NAD+ => Butyrate (n-C4:0) + 2 H+ + NADH  (cytosol)
   Genes: k141_55_7
   MetaNetX MNXR95755

31. Aldehyde dehydrogenase (phenylacetaldehyde, NAD), EC 1.2.1.39, 1.2.1.5
   H2O + NAD+ + Phenylacetaldehyde <=> 2 H+ + NADH + Phenylacetic acid  (cytosol)
   Genes: k141_55_7
   Rhea 21392, 21393; KEGG R02536; MetaNetX MNXR95743

32. Aldehyde dehydrogenase (propanal, NADP)
   H2O + NADP+ + Propanal => 2 H+ + NADPH + Propionate (n-C3:0)  (cytosol)
   Genes: k141_42_20
   MetaNetX MNXR95754

33. Propionate kinase, EC 2.7.2.15
   ADP + Propanoyl phosphate <=> ATP + Propionate (n-C3:0)  (cytosol)
   Genes: k141_64_14
   MetaNetX MNXR95897

34. L-arabinose isomerase, EC 5.3.1.4, 5.3.1.5
   L-Arabinose <=> L-Ribulose  (cytosol)
   Genes: k141_11_24
   MetaNetX MNXR95922

35. L-ribulokinase (L-ribulose), EC 2.7.1.16
   ATP + L-Ribulose => ADP + H+ + L-Ribulose 5-phosphate  (cytosol)
   Genes: k141_11_26 or k141_5_2
   Rhea 22072, 22073; KEGG R02439; MetaNetX MNXR103433

36. L-ribulose-phosphate 4-epimerase, EC 5.1.3.4
   L-Ribulose 5-phosphate <=> D-Xylulose 5-phosphate  (cytosol)
   Genes: k141_11_25 or k141_24_8
   Rhea 22368, 22369; KEGG R05850; MetaNetX MNXR103434

37. L-ascorbate 6-phosphate lactonase, EC 3.1.1.-
   L-ascorbate-6-phosphate + H2O => 3-keto-L-gulonate-6-phosphate + H+  (cytosol)
   Rhea 28803, 28804; KEGG R07677; MetaNetX MNXR138067

38. 3-keto-L-gulonate 6-phosphate decarboxylase, EC 4.1.1.85
   3-keto-L-gulonate-6-phosphate + H+ => CO2 + L-Xylulose 5-phosphate  (cytosol)
   Rhea 14353, 14354; KEGG R07125; MetaNetX MNXR100935

39. L-xylulose 5-phosphate 3-epimerase, EC 5.-.-.-, 5.1.3.22
   L-Xylulose 5-phosphate => L-Ribulose 5-phosphate  (cytosol)
   Rhea 18497, 18498; KEGG R03244; MetaNetX MNXR105224

40. 6-phospho-beta-glucosidase
   6-Phospho-beta-D-glucosyl-(1,4)-D-glucose + H2O => D-Glucose 6-phosphate + D-Glucose  (cytosol)
   MetaNetX MNXR96242

41. Phosphoglucomutase, EC 5.4.2.2, 5.4.2.5, 5.4.2.8
   D-Glucose 1-phosphate <=> D-Glucose 6-phosphate  (cytosol)
   Genes: k141_17_139 or k141_51_14 or k141_65_39
   KEGG R08639; MetaNetX MNXR102548

42. 3,5-cyclic-nucleotide phosphodiesterase
   Cyclic diguanosine monophosphate + H2O => 5-Phosphoguanylyl(3->5)guanosine + H+  (cytosol)
   Genes: k141_42_67
   MetaNetX MNXR96524

43. Cytidine hydrolase, EC 3.2.2.3, 3.2.2.8
   Cytidine + H2O => Cytosine + D-Ribose  (cytosol)
   Genes: k141_42_18
   Rhea 27958, 27959; KEGG R02137; MetaNetX MNXR97040

44. Diacetylchitobiose-6-phosphate hydrolase
   Diacetylchitobiose-6-phosphate + H2O => N-Acetyl-D-glucosamine 6-phosphate + N-Acetyl-D-glucosamine  (cytosol)
   MetaNetX MNXR96671

45. 2,5-diketo-D-gluconate reductase
   2,5-diketo-D-gluconate + H+ + NADPH => 2-Dehydro-L-gulonate + NADP+  (cytosol)
   Genes: k141_11_8 or k141_5_1
   MetaNetX MNXR97489

46. 2-dehydro-L-gulonate reductase (NADH)
   2-Dehydro-L-gulonate + H+ + NADH => L-Idonate + NAD+  (cytosol)
   Genes: k141_40_2
   MetaNetX MNXR94787

47. 2-dehydro-L-gulonate reductase (NADPH)
   2-Dehydro-L-gulonate + H+ + NADPH => L-Idonate + NADP+  (cytosol)
   Genes: k141_40_2
   MetaNetX MNXR94788

48. 2,5-diketo-D-gluconate reductase (NADH)
   2,5-diketo-D-gluconate + H+ + NADH => 5-Dehydro-D-gluconate + NAD+  (cytosol)
   Genes: k141_40_2
   Rhea 30103, 30104; MetaNetX MNXR97490

49. 2,5-diketo-D-gluconate reductase (NADPH), EC 1.1.1.215
   2,5-diketo-D-gluconate + H+ + NADPH => 5-Dehydro-D-gluconate + NADP+  (cytosol)
   Genes: k141_40_2
   Rhea 27634, 27635; KEGG R08879; MetaNetX MNXR97491

50. Deoxyribokinase, EC 2.7.1.15
   ATP + Deoxyribose => 2-Deoxy-D-ribose 5-phosphate + ADP + H+  (cytosol)
   Genes: k141_33_22 or k141_42_11 or k141_42_21
   KEGG R02750; MetaNetX MNXR97781

51. Deoxyribose-phosphate aldolase, EC 4.1.2.4
   2-Deoxy-D-ribose 5-phosphate => Acetaldehyde + Glyceraldehyde 3-phosphate  (cytosol)
   Rhea 12821, 12822; KEGG R01066; MetaNetX MNXR97787

52. Aldehyde dehydrogenase (acetaldehyde, NAD), EC 1.2.1.3, 1.2.1.5
   Acetaldehyde + H2O + NAD+ => Acetate + 2 H+ + NADH  (cytosol)
   Genes: k141_55_7
   Rhea 25294, 25295; KEGG R00710; MetaNetX MNXR95749

53. Aldehyde dehydrogenase (acetaldehyde, NADP), EC 1.2.1.-, 1.2.1.4, 1.2.1.5
   Acetaldehyde + H2O + NADP+ => Acetate + 2 H+ + NADPH  (cytosol)
   Genes: k141_42_20 or k141_55_7
   Rhea 25298, 25299; KEGG R00711; MetaNetX MNXR95750

54. Glyceraldehyde-3-phosphate phosphatase
   Glyceraldehyde 3-phosphate + H2O => D-Glyceraldehyde + Phosphate  (cytosol)
   Genes: k141_55_87

55. Alcohol dehydrogenase (glycerol), EC 1.1.1.21, 1.1.1.72
   D-Glyceraldehyde + H+ + NADH <=> Glycerol + NAD+  (cytosol)
   Genes: k141_17_97 or k141_32_99 or k141_42_20 or k141_55_42
   Rhea 30027, 30028; KEGG R01036; MetaNetX MNXR95709

56. Glycerol dehydrogenase, EC 1.1.1.6
   Glycerol + NAD+ => Dihydroxyacetone + H+ + NADH  (cytosol)
   Genes: k141_42_20
   Rhea 13769, 13770; KEGG R01034; MetaNetX MNXR100326

57. Dihydroxyacetone phosphotransferase, EC 2.7.1.121
   Dihydroxyacetone + Phosphoenolpyruvate => Dihydroxyacetone phosphate + Pyruvate  (cytosol)
   Genes: k141_36_49 or (k141_36_48 and k141_36_49)
   Rhea 18381, 18382; KEGG R01012; MetaNetX MNXR97364

58. Alkaline phosphatase, EC 3.1.3.1, 3.1.3.2
   Dihydroxyacetone phosphate + H2O => Dihydroxyacetone + Phosphate  (cytosol)
   Genes: k141_42_42
   Rhea 51728, 51729; KEGG R01010; MetaNetX MNXR95764

59. L-fuculose 1-phosphate aldolase, EC 4.1.2.17
   L-Fuculose 1-phosphate <=> Dihydroxyacetone phosphate + L-Lactaldehyde  (cytosol)
   Genes: k141_11_25
   Rhea 12933, 12934; KEGG R02262; MetaNetX MNXR99470

60. Glycerol-3-phosphate dehydrogenase (NADP), EC 1.1.1.94
   Glycerol 3-phosphate + NADP+ <=> Dihydroxyacetone phosphate + H+ + NADPH  (cytosol)
   Genes: k141_36_95
   Rhea 11096, 11097; KEGG R00844; MetaNetX MNXR99877

61. Lactaldehyde dehydrogenase, EC 1.2.1.22
   H2O + L-Lactaldehyde + NAD+ => 2 H+ + L-Lactate + NADH  (cytosol)
   Genes: k141_55_7
   Rhea 14277, 14278; KEGG R01446; MetaNetX MNXR101018

62. Glycerol kinase, EC 2.7.1.30
   ATP + Glycerol => ADP + Glycerol 3-phosphate + H+  (cytosol)
   Genes: k141_5_2
   Rhea 21644, 21645; KEGG R00847; MetaNetX MNXR100348

63. D-fructose 1-phosphate phosphatase
   D-Fructose 1-phosphate + H2O => D-Fructose + Phosphate  (cytosol)
   Genes: k141_55_87

64. Beta-fructofuranosidase, EC 3.2.1.26
   H2O + Sucrose 6-phosphate => D-Fructose + D-Glucose 6-phosphate  (cytosol)
   Genes: k141_52_61
   KEGG R03921; MetaNetX MNXR99590

65. A-galactosidase (melibiose), EC 3.2.1.22
   H2O + Melibiose => D-Galactose + D-Glucose  (cytosol)
   Genes: k141_13_8
   MetaNetX MNXR138470

66. Galactokinase, EC 2.7.1.6
   ATP + D-Galactose <=> ADP + Alpha-D-Galactose 1-phosphate + H+  (cytosol)
   Genes: k141_59_19
   Rhea 13553, 13554; KEGG R01092; MetaNetX MNXR99985

67. UDPglucose--hexose-1-phosphate uridylyltransferase, EC 2.7.7.12
   Alpha-D-Galactose 1-phosphate + UDPglucose <=> D-Glucose 1-phosphate + UDPgalactose  (cytosol)
   Genes: k141_59_18
   Rhea 13989, 13990; KEGG R00955; MetaNetX MNXR143436

68. Maltodextrin phosphorylase (maltopentaose), EC 2.4.1.1
   Maltopentaose + Phosphate <=> D-Glucose 1-phosphate + Maltotetraose  (cytosol)
   Genes: k141_35_62
   Rhea 29647, 29648; MetaNetX MNXR101632

69. Maltodextrin phosphorylase (maltohexaose), EC 2.4.1.1
   Maltohexaose + Phosphate <=> D-Glucose 1-phosphate + Maltopentaose  (cytosol)
   Genes: k141_35_62
   Rhea 29683, 29684; MetaNetX MNXR101633

70. Maltodextrin phosphorylase (maltoheptaose), EC 2.4.1.1
   Maltoheptaose + Phosphate <=> D-Glucose 1-phosphate + Maltohexaose  (cytosol)
   Genes: k141_35_62
   MetaNetX MNXR101634

71. Amylomaltase (maltohexaose), EC 2.4.1.25
   Maltose + Maltohexaose => D-Glucose + Maltoheptaose  (cytosol)
   Genes: k141_32_104 or k141_65_54
   MetaNetX MNXR95803

72. Maltodextrin glucosidase (maltoheptaose), EC 3.2.1.20
   H2O + Maltoheptaose => D-Glucose + Maltohexaose  (cytosol)
   Genes: k141_13_14 or k141_22_62
   MetaNetX MNXR101623

73. Maltodextrin glucosidase (maltohexaose), EC 3.2.1.20
   H2O + Maltohexaose => D-Glucose + Maltopentaose  (cytosol)
   Genes: k141_13_14 or k141_22_62
   MetaNetX MNXR101622

74. Amylomaltase (maltopentaose), EC 2.4.1.25
   Maltose + Maltopentaose => D-Glucose + Maltohexaose  (cytosol)
   Genes: k141_32_104 or k141_65_54
   MetaNetX MNXR95802

75. Maltodextrin glucosidase (maltopentaose), EC 3.2.1.20, 3.2.1.74
   H2O + Maltopentaose => D-Glucose + Maltotetraose  (cytosol)
   Genes: k141_13_14 or k141_22_62
   MetaNetX MNXR101621

76. Amylomaltase (maltotetraose), EC 2.4.1.25
   Maltose + Maltotetraose => D-Glucose + Maltopentaose  (cytosol)
   Genes: k141_32_104 or k141_65_54
   MetaNetX MNXR95801

77. Maltodextrin glucosidase (maltotetraose)
   H2O + Maltotetraose => D-Glucose + Maltotriose  (cytosol)
   Genes: k141_13_14 or k141_22_62
   MetaNetX MNXR101620

78. Amylomaltase (maltotriose), EC 2.4.1.25
   Maltose + Maltotriose => D-Glucose + Maltotetraose  (cytosol)
   Genes: k141_32_104 or k141_65_54
   MetaNetX MNXR95800

79. Maltodextrin glucosidase (maltotriose), EC 3.2.1.20
   H2O + Maltotriose => D-Glucose + Maltose  (cytosol)
   Genes: k141_13_14 or k141_22_62 or k141_52_14
   MetaNetX MNXR101619

80. Maltose trehalose isomerase, EC 5.4.99.16
   Trehalose <=> Maltose  (cytosol)
   Genes: k141_13_14 or k141_65_56
   Rhea 15145, 15146; KEGG R01557, R06218; MetaNetX MNXR101757

81. UDPglucose 4-epimerase, EC 5.1.3.2
   UDPglucose <=> UDPgalactose  (cytosol)
   Genes: k141_17_126 or k141_17_99
   Rhea 22168, 22169; KEGG R00291; MetaNetX MNXR143428

82. Gamma-glutamyl-gamma-aminobutyric acid hydrolase, EC 3.5.1.94
   Gamma-glutamyl-gamma aminobutyric acid + H2O => 4-Aminobutanoate + L-Glutamate  (cytosol)
   Genes: k141_11_23
   Rhea 19737, 19738; KEGG R07419; MetaNetX MNXR100114

83. Gamma glutamyl putrescine synthase, EC 6.3.1.11
   ATP + L-Glutamate + Putrescine => ADP + Gamma-glutamyl-putrescine + H+ + Phosphate  (cytosol)
   Genes: k141_5_11
   MetaNetX MNXR100132

84. Gamma glutamyl putrescine oxidase
   Gamma-glutamyl-putrescine + H2O + O2 => Gamma-glutamyl-gamma-butyraldehyde + Hydrogen peroxide + Ammonium  (cytosol)
   MetaNetX MNXR100131

85. Galactitol-1-phosphate dehydrogenase, EC 1.1.1.251
   Galactitol 1-phosphate + NAD+ <=> H+ + NADH + D-Tagatose 6-phosphate  (cytosol)
   Genes: k141_55_42
   KEGG R05571; MetaNetX MNXR100275

86. 3-hydroxyadipyl-CoA dehydrogenase (NAD+), EC 1.1.1.157, 1.1.1.35
   (3S)-3-Hydroxyadipyl-CoA + NAD+ <=> H+ + NADH + 3-Oxoadipyl-CoA  (cytosol)
   Genes: k141_52_15
   Rhea 34851, 34852; KEGG R06941; MetaNetX MNXR100555

87. Hydroxypyruvate reductase (NADH), EC 1.1.1.26, 1.1.1.29, 1.1.1.81
   H+ + Hydroxypyruvate + NADH => (R)-Glycerate + NAD+  (cytosol)
   Genes: k141_32_107 or k141_40_2 or k141_5_17 or k141_5_22
   Rhea 17905, 17906; KEGG R01388; MetaNetX MNXR100325

88. Hydroxypyruvate reductase (NADPH), EC 1.1.1.79, 1.1.1.81
   H+ + Hydroxypyruvate + NADPH => (R)-Glycerate + NADP+  (cytosol)
   Genes: k141_40_2 or k141_5_22
   Rhea 18657, 18658; KEGG R01392; MetaNetX MNXR100336

89. Acetyl-CoA:hexanoate-CoA transferase, EC 2.8.3.8
   Acetyl-CoA + Hexanoate (n-C6:0) => Acetate + Hexanoyl-CoA (n-C6:0CoA)  (cytosol)
   MetaNetX MNXR100751

90. B-galactosidase, EC 3.2.1.108, 3.2.1.23
   H2O + Lactose => D-Galactose + D-Glucose  (cytosol)
   Genes: k141_32_42 or k141_42_7 or k141_64_19
   Rhea 10076, 10077; KEGG R01100, R06114; MetaNetX MNXR101000

91. B-galactosidase, EC 3.2.1.108, 3.2.1.23
   H2O + Lactose => D-Galactose + D-Glucose  (periplasm)
   Genes: k141_17_6
   Rhea 10076, 10077; KEGG R01100, R06114; MetaNetX MNXR101000

92. Malate decarboxylating oxidoreductase (decarboxylating), EC 1.1.1.83
   D-Malate + NAD+ => CO2 + NADH + Pyruvate  (cytosol)
   Genes: k141_59_11
   Rhea 18365, 18366; KEGG R00215; MetaNetX MNXR101339

93. 3-Methylbutanoyl-CoA:(acceptor) 2,3-oxidoreductase, EC 1.3.8.4, 1.3.8.7, 1.3.99.10
   FAD + Isovaleryl-CoA <=> 3-Methylbut-2-enoyl-CoA + FADH2  (cytosol)
   Rhea 12276, 12277; KEGG R04095; MetaNetX MNXR95318

94. 2-methylcitrate dehydratase, EC 4.2.1.79
   2-Methylcitrate => Cis-2-Methylaconitate + H2O  (cytosol)
   Rhea 17725, 17726; KEGG R04424; MetaNetX MNXR101413

95. 2-methylisocitrate dehydratase, EC 4.2.1.99
   Cis-2-Methylaconitate + H2O <=> Methylisocitrate  (cytosol)
   Genes: k141_25_53
   Rhea 17941, 17942; KEGG R04425; MetaNetX MNXR101580

96. Methylmalonyl-CoA decarboxylase, EC 4.1.1.41, 4.1.1.9
   H+ + (S)-Methylmalonyl-CoA => CO2 + Propanoyl-CoA  (cytosol)
   Genes: k141_0_9
   Rhea 21396, 21397; KEGG R00923; MetaNetX MNXR101656

97. Phosphate acetyltransferase, EC 2.3.1.222, 2.3.1.8
   Phosphate + Propanoyl-CoA => CoA + Propanoyl phosphate  (cytosol)
   Genes: k141_64_13
   Rhea 28046, 28047; KEGG R00921; MetaNetX MNXR102416

98. 2-Oxobutanoate formate lyase, EC 2.3.1.54
   2-Oxobutanoate + CoA => Formate + Propanoyl-CoA  (cytosol)
   Genes: k141_22_13 or (k141_22_13 and k141_22_14)
   Rhea 28054, 28055; KEGG R06987; MetaNetX MNXR102135

99. Phosphoglycolate phosphatase, EC 3.1.3.18
   2-Phosphoglycolate + H2O => Glycolate + Phosphate  (cytosol)
   Genes: k141_42_19 or k141_65_39
   Rhea 14369, 14370; KEGG R01334; MetaNetX MNXR102543

100. Phosphomannomutase, EC 5.4.2.8
   D-Mannose 1-phosphate <=> D-Mannose 6-phosphate  (cytosol)
   Genes: k141_17_139 or k141_21_19 or k141_51_14
   Rhea 11140, 11141; KEGG R01818; MetaNetX MNXR101729

101. Mannose 6-phosphate phosphatase
   H2O + D-Mannose 6-phosphate => D-Mannose + Phosphate  (cytosol)
   Genes: k141_55_87
   Rhea 28554, 28555; MetaNetX MNXR101671

102. Hexokinase (D-mannose:ATP), EC 2.7.1.1, 2.7.1.7
   ATP + D-Mannose => ADP + H+ + D-Mannose 6-phosphate  (cytosol)
   Genes: k141_17_80 or k141_25_107
   Rhea 11028, 11029; KEGG R01326; MetaNetX MNXR95795

103. Propane-1,2-diol:NADP+ 1-oxidoreductase, EC 1.1.1
   H+ + D-Lactaldehyde + NADPH => (R)-Propane-1,2-diol + NADP+  (cytosol)
   Genes: k141_5_1
   MetaNetX MNXR103108

104. Ribulose-5-Phosphate Phosphatase
   H2O + D-Ribulose 5-phosphate => Phosphate + D-Ribulose  (cytosol)
   Genes: k141_55_87

105. Sucrose hydrolyzing enzyme, EC 2.4.1.10, 2.4.1.4, 2.4.1.9, 3.2.1.10, 3.2.1.20, 3.2.1.26, 3.2.1.48
   H2O + Sucrose => D-Fructose + D-Glucose  (cytosol)
   Genes: k141_13_14 or k141_52_61
   KEGG R00801, R06087; MetaNetX MNXR104638

106. Trehalose-6-phosphate hydrolase, EC 3.2.1.122, 3.2.1.93
   H2O + Alpha,alpha'-Trehalose 6-phosphate => D-Glucose 6-phosphate + D-Glucose  (cytosol)
   Genes: k141_13_14
   Rhea 23008, 23009; KEGG R00837, R06113; MetaNetX MNXR104925

107. Uridine hydrolase, EC 3.2.2.3
   H2O + Uridine => D-Ribose + Uracil  (cytosol)
   Genes: k141_42_18
   Rhea 15577, 15578; KEGG R01080; MetaNetX MNXR105161

108. Xylose isomerase, EC 5.3.1.5
   D-Xylose <=> D-Xylulose  (cytosol)
   Genes: k141_17_67
   Rhea 22816, 22817; KEGG R01432; MetaNetX MNXR105253

109. Xylulokinase, EC 2.7.1.17
   ATP + D-Xylulose => ADP + H+ + D-Xylulose 5-phosphate  (cytosol)
   Genes: k141_11_26 or k141_17_53 or k141_5_2
   Rhea 10964, 10965; KEGG R01639; MetaNetX MNXR105255

Genes: k141_36_50, k141_42_20, k141_36_119, k141_40_2, k141_48_12, k141_51_18, k141_36_143, k141_42_18, k141_25_104, k141_17_97, k141_32_99, k141_55_42, k141_55_7, k141_42_42, k141_32_104, k141_65_54, k141_17_52, k141_17_80, k141_11_24, k141_42_67, k141_36_49, k141_36_48, k141_11_8, k141_5_1, k141_33_22, k141_42_11, k141_42_21, k141_55_87, k141_11_25, k141_52_61, k141_36_95, k141_25_105, k141_59_19, k141_13_8, k141_11_23, k141_5_11, k141_5_2, k141_11_26, k141_35_44, k141_65_39, k141_52_15, k141_25_107, k141_17_78, k141_25_109, k141_42_17, k141_32_107, k141_5_17, k141_5_22, k141_32_42, k141_42_7, k141_64_19, k141_17_6, k141_59_11, k141_19_9, k141_30_31, k141_25_53, k141_13_14, k141_22_62, k141_52_14, k141_35_62, k141_0_9, k141_65_56, k141_22_13, k141_22_14, k141_42_19, k141_17_139, k141_51_14, k141_21_19, k141_64_14, k141_64_13, k141_24_8, k141_17_126, k141_17_99, k141_59_18, k141_17_67, k141_17_53

Subsystem: Alternate Carbon Metabolism